One subsystem of Path2Models BMID000000142065, a genome-scale metabolic model of Lactobacillus fermentum (strain CECT 5716): 7 reactions and 5 genes.
The model assigns no subsystems; reactions are grouped by the KEGG pathway of their KEGG reaction, so a group may be only a fragment of its pathway. Arrows are two-way because the pipeline did not curate directions.

1. 7,8-dihydropteroate:L-glutamate ligase (ADP-forming), EC 6.3.2.12, 6.3.2.17
   H(+) + dihydrofolate(2-) + ADP + phosphate <-> ATP + L-glutamate + 7,8-dihydropteroate  (intracellular)
   Genes: LC40_0343 or LC40_0853

2. 2-amino-4-hydroxy-6-hydroxymethyl-7,8-dihydropteridine-diphosphate:4-aminobenzoate 2-amino-4-hydroxydihydropteridine-6-methenyltransferase, EC 2.5.1.15
   2-Amino-4-hydroxy-6-hydroxymethyl-7,8-dihydropteridine diphosphate + 4-aminobenzoate <-> diphosphate(3-) + 7,8-dihydropteroate  (intracellular)
   Genes: LC40_0852

3. 2-amino-4-hydroxy-6-hydroxymethyl-7,8-dihydropteridine:4-aminobenzoate 2-amino-4-hydroxydihydropteridine-6-methenyltransferase, EC 2.5.1.15
   H2O + 7,8-dihydropteroate <-> 4-aminobenzoate + 2-amino-6-(hydroxymethyl)-7,8-dihydropteridin-4-ol  (intracellular)
   Genes: LC40_0852

4. GTP 8,9-lyase (cyclic pyranopterin monophosphate-forming), EC 4.1.99.18
   H2O + GTP <-> diphosphate(3-) + cyclic pyranopterin monophosphate hydrate  (intracellular)
   Genes: LC40_0698

5. R09395
   cyclic pyranopterin monophosphate hydrate + 2 a sulfur acceptor <-> Molybdopterin  (intracellular)
   Genes: LC40_0699

6. Tetrahydrofolyl-[Glu](n):L-glutamate gamma-ligase (ADP-forming), EC 6.3.2.17
   Tetrahydrofolyl-[Glu](n) + ATP + L-glutamate <-> Tetrahydrofolyl-[Glu](n) + ADP + phosphate  (intracellular)
   Genes: LC40_0343 or LC40_0853

7. Tetrahydrofolate:L-glutamate gamma-ligase (ADP-forming), EC 6.3.2.17
   ATP + (6S)-5,6,7,8-tetrahydrofolate + L-glutamate <-> a tetrahydrofolate-glutamate + ADP + phosphate  (intracellular)
   Genes: LC40_0343 or LC40_0853

Genes: LC40_0343, LC40_0853, LC40_0852, LC40_0698, LC40_0699

Subsystem: Folate biosynthesis